One subsystem of Generated by homology with MetaCyc database (JunGeng/Microbiota-D3), a genome-scale metabolic model of Coprobacillus cateniformis: 3 reactions and 3 genes.

- (S)-malate <-> fumarate + H2O in the system. fumarase;fumarate hydratase;fumarase C;fumarase A;fumarase B (EC 4.2.1.2), encoded by HMPREF0273_RS0104000 [WP_008790538.1]. Rhea 12463; KEGG R01082.
- CoA + 2 Oxidized-ferredoxins + pyruvate <-> acetyl-CoA + CO2 + H+ + 2 Reduced-ferredoxins in the system. pyruvate synthase;pyruvate:ferredoxin oxidoreductase;pyruvate ferredoxin oxidoreductase;pyruvate-ferredoxin oxidoreductase (EC 1.2.7.1), encoded by WP_117768902.1. Rhea 12768; KEGG R01196.
- ATP + hydrogencarbonate + pyruvate -> ADP + oxaloacetate + H+ + phosphate in the system. pyruvate carboxylase (EC 6.4.1.1), encoded by accC [WP_008788292.1]. Rhea 20845; KEGG R00344.

Subsystem: incomplete reductive TCA cycle